MetaCyc:gluconeogenesis I in an organism or community that the file does not name
Subsystem of Model Exported from COBRA Toolbox (emilpaulitz/PCM), a genome-scale metabolic model of an organism or community that the file does not name. It holds 29 reactions and 14 genes.

reaction | equation | compartment | EC | gene rule | PMID
ATP:pyruvate,water phosphotransferase | H2O, water + Adenosine 5-triphosphate + Pyruvate + 0.447453 prot_standard → Adenosine 5-monophosphate + Orthophosphate + Phosphoenolpyruvate + 2 H+, proton | chloroplast | 2.7.9.2 | - | -
2-phospho-D-glycerate hydro-lyase (phosphoenolpyruvate-forming) (reversible) | H2O, water + Phosphoenolpyruvate + 0.34968 prot_G00121 → 2-Phosphoglycerate | chloroplast | 4.2.1.11 | ATZin9_1G65890 | -
2-phospho-D-glycerate hydro-lyase (phosphoenolpyruvate-forming) | 2-Phosphoglycerate + 0.0517983 prot_G00121 → H2O, water + Phosphoenolpyruvate | chloroplast | 4.2.1.11 | ATZin9_1G65890 | -
D-Fructose-1,6-bisphosphate 1-phosphohydrolase | H2O, water + Fructose 1,6-bisphosphate + 4.18011 prot_G00695 → Orthophosphate + 2 H+, proton + D-Fructose 6-phosphate | chloroplast | 3.1.3.11 | ATZin9_3G49350 | -
(S)-malate:NAD+ oxidoreductase (reversible) | NADH + Oxaloacetate + H+, proton + 0.0021426 prot_G00785 → Malate + NAD+ | chloroplast | 1.1.1.37 | ATZin9_3G43100 | -
(S)-malate:NAD+ oxidoreductase (decarboxylating) | Malate + NAD+ + 0.447453 prot_standard → NADH + Pyruvate + CO2, carbon dioxide | chloroplast | 1.1.1.38, 1.1.1.39 | - | -
(S)-malate:NAD+ oxidoreductase | Malate + NAD+ + 0.00206286 prot_G00785 → NADH + Oxaloacetate + H+, proton | chloroplast | 1.1.1.37 | ATZin9_3G43100 | -
D-glyceraldehyde-3-phosphate:NAD+ oxidoreductase (phosphorylating) (reversible) | NADH + H+, proton + 3-Phospho-D-glyceroyl phosphate + 0.140667 prot_G00014 → Orthophosphate + Glyceraldehyde 3-phosphate + NAD+ | chloroplast | 1.2.1.12, 1.2.1.59 | ATZin9_1G25000 | -
D-glyceraldehyde-3-phosphate aldose-ketose-isomerase | Glyceraldehyde 3-phosphate + 0.00227774 prot_G00586 → glycerone phosphate | chloroplast | 5.3.1.1 | ATZin9_2G22250 | -
D-glyceraldehyde-3-phosphate aldose-ketose-isomerase (reversible) | glycerone phosphate + 0.00711163 prot_G00586 → Glyceraldehyde 3-phosphate | chloroplast | 5.3.1.1 | ATZin9_2G22250 | -
D-glyceraldehyde-3-phosphate:NAD+ oxidoreductase (phosphorylating) | Orthophosphate + Glyceraldehyde 3-phosphate + NAD+ + 0.0862292 prot_G00014 → NADH + H+, proton + 3-Phospho-D-glyceroyl phosphate | chloroplast | 1.2.1.12, 1.2.1.59 | ATZin9_1G25000 | -
D-glyceraldehyde-3-phosphate:NAD+ oxidoreductase (phosphorylating) (reversible) | NADH + H+, proton + 3-Phospho-D-glyceroyl phosphate + 0.140475 prot_G00161 → Orthophosphate + Glyceraldehyde 3-phosphate + NAD+ | chloroplast | 1.2.1.12, 1.2.1.59 | ATZin9_1G71100 | -
D-glyceraldehyde-3-phosphate:NAD+ oxidoreductase (phosphorylating) | Orthophosphate + Glyceraldehyde 3-phosphate + NAD+ + 0.0861111 prot_G00161 → NADH + H+, proton + 3-Phospho-D-glyceroyl phosphate | chloroplast | 1.2.1.12, 1.2.1.59 | ATZin9_1G71100 | -
D-fructose-1,6-bisphosphate D-glyceraldehyde-3-phosphate-lyase (glycerone-phosphate-forming) (reversible) | 4 H+, proton + glycerone phosphate + Glyceraldehyde 3-phosphate + 1.22417 prot_G00505 → Fructose 1,6-bisphosphate | chloroplast | 4.1.2.13 | ATZin9_2G11410 | -
D-fructose-1,6-bisphosphate D-glyceraldehyde-3-phosphate-lyase (glycerone-phosphate-forming) | Fructose 1,6-bisphosphate + 0.151835 prot_G00505 → 4 H+, proton + glycerone phosphate + Glyceraldehyde 3-phosphate | chloroplast | 4.1.2.13 | ATZin9_2G11410 | -
D-fructose-1,6-bisphosphate D-glyceraldehyde-3-phosphate-lyase (glycerone-phosphate-forming) (reversible) | 4 H+, proton + glycerone phosphate + Glyceraldehyde 3-phosphate + 1.24014 prot_G00524 → Fructose 1,6-bisphosphate | chloroplast | 4.1.2.13 | ATZin9_2G22430 | -
D-fructose-1,6-bisphosphate D-glyceraldehyde-3-phosphate-lyase (glycerone-phosphate-forming) | Fructose 1,6-bisphosphate + 0.153816 prot_G00524 → 4 H+, proton + glycerone phosphate + Glyceraldehyde 3-phosphate | chloroplast | 4.1.2.13 | ATZin9_2G22430 | -
D-fructose-1,6-bisphosphate D-glyceraldehyde-3-phosphate-lyase (glycerone-phosphate-forming) (reversible) | 4 H+, proton + glycerone phosphate + Glyceraldehyde 3-phosphate + 1.24323 prot_G00981 → Fructose 1,6-bisphosphate | chloroplast | 4.1.2.13 | ATZin9_4G46240 | -
D-fructose-1,6-bisphosphate D-glyceraldehyde-3-phosphate-lyase (glycerone-phosphate-forming) | Fructose 1,6-bisphosphate + 0.154199 prot_G00981 → 4 H+, proton + glycerone phosphate + Glyceraldehyde 3-phosphate | chloroplast | 4.1.2.13 | ATZin9_4G46240 | -
ATP:3-phospho-D-glycerate 1-phosphotransferase (reversible) | Adenosine 5-diphosphate + 3-Phospho-D-glyceroyl phosphate + 0.00436121 prot_G00257 → Adenosine 5-triphosphate + 3-Phosphoglycerate | chloroplast | 2.7.2.3 | ATZin9_1G50370 | -
ATP:3-phospho-D-glycerate 1-phosphotransferase | Adenosine 5-triphosphate + 3-Phosphoglycerate + 0.135573 prot_G00257 → Adenosine 5-diphosphate + 3-Phospho-D-glyceroyl phosphate | chloroplast | 2.7.2.3 | ATZin9_1G50370 | -
ATP:3-phospho-D-glycerate 1-phosphotransferase (reversible) | Adenosine 5-diphosphate + 3-Phospho-D-glyceroyl phosphate + 0.00436638 prot_G00778 → Adenosine 5-triphosphate + 3-Phosphoglycerate | chloroplast | 2.7.2.3 | ATZin9_3G21600 | -
ATP:3-phospho-D-glycerate 1-phosphotransferase | Adenosine 5-triphosphate + 3-Phosphoglycerate + 0.135734 prot_G00778 → Adenosine 5-diphosphate + 3-Phospho-D-glyceroyl phosphate | chloroplast | 2.7.2.3 | ATZin9_3G21600 | -
D-phosphoglycerate 2,3-phosphomutase (reversible) | 3-Phosphoglycerate + 0.0163716 prot_G00215 → 2-Phosphoglycerate | chloroplast | 5.4.2.11, 5.4.2.12 | ATZin9_1G30470 | -
D-phosphoglycerate 2,3-phosphomutase | 2-Phosphoglycerate + 0.00271155 prot_G00215 → 3-Phosphoglycerate | chloroplast | 5.4.2.11, 5.4.2.12 | ATZin9_1G30470 | -
D-phosphoglycerate 2,3-phosphomutase (reversible) | 3-Phosphoglycerate + 0.016358 prot_G00272 → 2-Phosphoglycerate | chloroplast | 5.4.2.11, 5.4.2.12 | ATZin9_1G69670 | -
D-phosphoglycerate 2,3-phosphomutase | 2-Phosphoglycerate + 0.00270929 prot_G00272 → 3-Phosphoglycerate | chloroplast | 5.4.2.11, 5.4.2.12 | ATZin9_1G69670 | -
alpha-D-Glucose 6-phosphate ketol-isomerase (reversible) | D-Fructose 6-phosphate + 0.0239154 prot_G01050 → alpha-D-Glucose 6-phosphate | chloroplast | 5.3.1.9 | ATZin9_4G32030 | -
alpha-D-Glucose 6-phosphate ketol-isomerase | alpha-D-Glucose 6-phosphate + 0.00466817 prot_G01050 → D-Fructose 6-phosphate | chloroplast | 5.3.1.9 | ATZin9_4G32030 | -

Genes: ATZin9_3G43100, ATZin9_1G65890, ATZin9_3G49350, ATZin9_2G22250, ATZin9_1G25000, ATZin9_1G71100, ATZin9_2G11410, ATZin9_2G22430, ATZin9_4G46240, ATZin9_1G50370, ATZin9_3G21600, ATZin9_1G30470, ATZin9_1G69670, ATZin9_4G32030